KBase model GCF_000284615.1: Pentose phosphate pathway
Organism: Marinobacter nauticus ATCC 49840
10 reactions and 10 genes.
The model file names no subsystems; reactions are grouped by the subsystem or pathway that their identifiers have in BiGG, VMH, KEGG or MetaCyc, so a group may be only a fragment of its pathway.

1. beta-D-Glucose-6-phosphate:NADP+ 1-oxoreductase (rxn01975_c0), EC 1.1.1.49
   NADP + beta-D-Glucose 6-phosphate <=> NADPH + H+ + 6-phospho-D-glucono-1-5-lactone  (cytosol)
   Genes: zwf [MARHY_RS07045]
   KEGG R02736

2. 6-Phospho-D-glucono-1,5-lactone lactonohydrolase (rxn01476_c0), EC 3.1.1.31
   H2O + 6-phospho-D-glucono-1-5-lactone => H+ + 6-Phospho-D-gluconate  (cytosol)
   Genes: pgl [MARHY_RS07050]
   KEGG R02035

3. 6-Phospho-D-gluconate hydro-lyase(2-dehydro-3-deoxy-6-phospho-D-gluconate-forming) (rxn01477_c0), EC 4.2.1.12
   6-Phospho-D-gluconate => H2O + 2-Keto-3-deoxy-6-phosphogluconate  (cytosol)
   Genes: edd [MARHY_RS07065]
   KEGG R02036

4. 2-dehydro-3-deoxy-D-gluconate-6-phosphate D-glyceraldehyde-3-phosphate-lyase (rxn03884_c0), EC 4.1.2.-, 4.1.2.14
   2-Keto-3-deoxy-6-phosphogluconate <=> Pyruvate + Glyceraldehyde3-phosphate  (cytosol)
   Genes: MARHY_RS07055
   KEGG R05605

5. sedoheptulose-7-phosphate:D-glyceraldehyde-3-phosphate glyceronetransferase (rxn01333_c0), EC 2.2.1.2
   Glyceraldehyde3-phosphate + Sedoheptulose7-phosphate <=> D-fructose-6-phosphate + D-Erythrose4-phosphate  (cytosol)
   Genes: tal [MARHY_RS06620]
   KEGG R08575

6. Sedoheptulose-7-phosphate:D-glyceraldehyde-3-phosphate glycolaldehyde transferase (rxn01200_c0), EC 2.2.1.1
   Glyceraldehyde3-phosphate + Sedoheptulose7-phosphate <=> ribose-5-phosphate + D-Xylulose5-phosphate  (cytosol)
   Genes: tkt [MARHY_RS14200]
   KEGG R01641

7. D-ribose-5-phosphate aldose-ketose-isomerase (rxn00777_c0), EC 5.3.1.6
   ribose-5-phosphate <=> D-Ribulose5-phosphate  (cytosol)
   Genes: rpiA [MARHY_RS15820]
   KEGG R01056

8. D-Ribulose-5-phosphate 3-epimerase (rxn01116_c0), EC 5.1.3.1
   D-Ribulose5-phosphate <=> D-Xylulose5-phosphate  (cytosol)
   Genes: rpe [MARHY_RS16265]
   KEGG R01529

9. D-Xylulose 5-phosphate D-glyceraldehyde-3-phosphate-lyase (adding phosphate; acetyl-phosphate-forming) (rxn01187_c0), EC 4.1.2.22, 4.1.2.9
   Phosphate + D-Xylulose5-phosphate => H2O + Glyceraldehyde3-phosphate + Acetylphosphate  (cytosol)
   Genes: MARHY_RS16725
   KEGG R01621

10. ATP:D-ribose-5-phosphate diphosphotransferase (rxn00770_c0), EC 2.7.6.1
   ATP + ribose-5-phosphate <=> AMP + H+ + PRPP  (cytosol)
   Genes: MARHY_RS04200
   KEGG R01049